Pyruvate metabolism in Bacteroides fragilis (strain YCH46)
Subsystem of Path2Models BMID000000141159, a genome-scale metabolic model of Bacteroides fragilis (strain YCH46). It holds 33 reactions and 39 genes.
The model assigns no subsystems; reactions are grouped by the KEGG pathway of their KEGG reaction, so a group may be only a fragment of its pathway. Arrows are two-way because the pipeline did not curate directions.

reaction | equation | compartment | EC | gene rule | PMID
MNXR4502_i: acetyl-CoA:phosphate acetyltransferase | CoA + acetyl phosphate(2-) <-> acetyl-CoA(4-) + phosphate | intracellular | 2.3.1.8 | BF0478 | -
MNXR3135_i: acetyl-CoA:3-methyl-2-oxobutanoate C-acetyltransferase (thioester-hydrolysing, carboxymethyl-forming) | H2O + acetyl-CoA(4-) + 3-methyl-2-oxobutanoate <-> H(+) + CoA + (2S)-2-isopropylmalate(2-) | intracellular | 2.3.3.13, 4.1.3.12 | BF3448 | -
MNXR4175_i: Acetyl-CoA:formate C-acetyltransferase | CoA + pyruvate <-> acetyl-CoA(4-) + formate | intracellular | 1.97.1.4, 2.3.1.54 | BF1339 or BF4383 or BF0024 or BF1618 | -
MNXR56276_i: acetyl adenylate:CoA acetyltransferase | H(+) + AMP + acetyl-CoA(4-) <-> CoA + acetyl AMP | intracellular | 6.2.1.1 | BF0528 | -
MNXR56306_i: ATP:acetate adenylyltransferase | H(+) + acetate + ATP <-> diphosphate(3-) + acetyl AMP | intracellular | 6.2.1.1 | BF0528 | -
MNXR4389_i: ATP:pyruvate,phosphate phosphotransferase | pyruvate + ATP + phosphate <-> H(+) + diphosphate(3-) + AMP + phosphoenolpyruvate | intracellular | 2.7.9.1 | BF2538 | -
MNXR4545_i: ATP:pyruvate 2-O-phosphotransferase | pyruvate + ATP <-> H(+) + ADP + phosphoenolpyruvate | intracellular | 2.7.1.40 | BF4482 or BF3960 | -
MNXR4383_i: ATP:oxaloacetate carboxy-lyase (transphosphorylating;phosphoenolpyruvate-forming) | CO(2) + ADP + phosphoenolpyruvate <-> ATP + oxaloacetate | intracellular | 4.1.1.49 | BF4446 | -
MNXR3464_i: (S)-malate:NAD+ oxidoreductase | H(+) + NADH(2-) + oxaloacetate <-> NAD(+) + (S)-malate | intracellular | 1.1.1.299, 1.1.1.37, 1.1.1.38 | BF0541 or BF3978 | -
MNXR2338_i: (S)-malate hydro-lyase (fumarate-forming) | H2O + fumarate(2-) <-> (S)-malate | intracellular | 4.2.1.2 | BF0676 | -
MNXR3471_i: (S)-Malate:NADP+ oxidoreductase(oxaloacetate-decarboxylating) | CO(2) + pyruvate + NADPH <-> NADP(+) + (S)-malate | intracellular | 1.1.1.38, 1.1.1.39, 1.1.1.40, 4.1.1.3 | BF3605 | -
MNXR3470_i: (S)-malate:NAD+ oxidoreductase (decarboxylating) | NAD(+) + (S)-malate <-> NADH(2-) + CO(2) + pyruvate | intracellular | 1.1.1.38, 1.1.1.39, 1.1.1.40, 4.1.1.3 | BF3605 | -
MNXR3932_i: oxaloacetate carboxy-lyase (pyruvate-forming) | H(+) + oxaloacetate <-> CO(2) + pyruvate | intracellular | 1.1.1.38, 1.1.1.40, 4.1.1.-, 4.1.1.3 | BF2936 or BF3292 or BF2937 | -
MNXR35807_i: pyruvate:ubiquinone oxidoreductase | H2O + pyruvate + Ubiquinone <-> CO(2) + acetate + Ubiquinol | intracellular | 1.2.5.1 | BF3389 | -
MNXR390_i: ATP:acetate phosphotransferase | acetyl phosphate(2-) + ADP <-> acetate + ATP | intracellular | 2.7.2.1, 2.7.2.15 | BF0479 | -
MNXR8294_i: diphosphate:acetate phosphotransferase | acetyl phosphate(2-) + phosphate <-> diphosphate(3-) + acetate | intracellular | 2.7.2.12 | BF0479 | -
MNXR9724_i: Acetate:CoA ligase (ADP-forming) | CoA + acetate + ATP <-> acetyl-CoA(4-) + ADP + phosphate | intracellular | 6.2.1.13 | BF0528 | -
MNXR358_i: Acetyl-CoA:carbon-dioxide ligase (ADP-forming) | H(+) + malonyl-CoA(5-) + ADP + phosphate <-> acetyl-CoA(4-) + ATP + bicarbonate | intracellular | 6.4.1.2 | BF1612 or BF3529 | -
MNXR4112_i: Pyruvate:carbon-dioxide ligase (ADP-forming) | pyruvate + ATP + bicarbonate <-> H(+) + oxaloacetate + ADP + phosphate | intracellular | 6.4.1.1 | BF2937 or BF2936 or BF3292 | -
MNXR4381_i: phosphate:oxaloacetate carboxy-lyase (adding phosphate;phosphoenolpyruvate-forming) | H(+) + oxaloacetate + phosphate <-> CO(2) + H2O + phosphoenolpyruvate | intracellular | 4.1.1.31 | BF4446 | -
MNXR59103_i: pyruvate:thiamin diphosphate acetaldehydetransferase (decarboxylating) | H(+) + H(+) + pyruvate + Thiamine diphosphate <-> CO(2) + 2-Hydroxyethyl-ThPP | intracellular | 1.2.4.1, 2.2.1.6, 4.1.1.1 | BF3761 or BF3762 or BF0024 or BF1618 | -
MNXR59470_i: R03270 | H(+) + [Dihydrolipoyllysine-residue acetyltransferase] S-acetyldihydrolipoyllysine + Thiamine diphosphate <-> 2-Hydroxyethyl-ThPP + Enzyme N6-(lipoyl)lysine | intracellular | 1.2.4.1 | BF0024 or BF1618 | -
MNXR60456_i: enzyme N6-(dihydrolipoyl)lysine:NAD+ oxidoreductase | H(+) + NADH(2-) + Enzyme N6-(lipoyl)lysine <-> dihydrolipoylprotein + NAD(+) | intracellular | 1.8.1.4 | BF0024 or BF1618 or BF1621 or BF1645 or BF1646 or BF1648 or BF1649 or BF4440 or BF4441 or BF1622 | -
MNXR15075_i: acetyl-CoA:enzyme N6-(dihydrolipoyl)lysine S-acetyltransferase | dihydrolipoylprotein + acetyl-CoA(4-) <-> CoA + [Dihydrolipoyllysine-residue acetyltransferase] S-acetyldihydrolipoyllysine | intracellular | 2.3.1.12 | BF0024 or BF1618 | -
MNXR3212_i: (R)-Lactate:NAD+ oxidoreductase | H(+) + NADH(2-) + pyruvate <-> (R)-lactate + NAD(+) | intracellular | 1.1.1.28 | BF1459 | -
MNXR56605_i: pyruvate:ferredoxin 2-oxidoreductase (CoA-acetylating) | H(+) + CO(2) + reduced ferredoxin + acetyl-CoA(4-) <-> CoA + oxidized ferredoxin + pyruvate | intracellular | 1.2.7.-, 1.2.7.1 | BF0024 or BF1339 or BF1618 or BF4383 or BF3332 | -
MNXR15015_i: NTP:pyruvate O2-phosphotransferase | pyruvate + ribonucleoside triphosphate <-> ribonucleoside diphosphate + phosphoenolpyruvate | intracellular | 2.7.1.40 | BF4482 | -
MNXR55831_i: GTP:oxaloacetate carboxy-lyase (adding GTP;phosphoenolpyruvate-forming) | H(+) + oxaloacetate + GTP <-> CO(2) + GDP(2-) + phosphoenolpyruvate | intracellular | 4.1.1.32 | BF4446 | -
MNXR57656_i: ITP:oxaloacetate carboxy-lyase (adding ITP; phosphoenolpyruvate-forming) | H(+) + CO(2) + phosphoenolpyruvate + IDP <-> ITP(3-) + oxaloacetate | intracellular | 4.1.1.32, 4.1.1.49 | BF4446 | -
MNXR3468_i: (S)-malate:NADP+ oxidoreductase | H(+) + oxaloacetate + NADPH <-> NADP(+) + (S)-malate | intracellular | 1.1.1.299, 1.1.1.82 | BF0541 or BF3978 | -
MNXR4414_i: ATP:pyruvate,water phosphotransferase | H2O + pyruvate + ATP <-> 2 H(+) + AMP + phosphoenolpyruvate + phosphate | intracellular | 2.7.9.2 | BF4482 | -
MNXR3231_i: (R)-S-Lactoylglutathione methylglyoxal-lyase (isomerizing) | methylglyoxal + glutathione <-> (R)-S-lactoylglutathionate(1-) | intracellular | 4.4.1.5 | BF1450 or BF2387 | -
MNXR35686_i: Succinate:ubiquinone oxidoreductase | succinate(2-) + Ubiquinone <-> Ubiquinol + fumarate(2-) | intracellular | 1.3.5.1 | BF4551 or BF4552 or BF4553 | -

Genes: BF4482, BF3960, BF0024, BF1618, BF1621, BF1645, BF1646, BF1648, BF1649, BF4440, BF4441, BF1622, BF4446, BF0676, BF0541, BF3978, BF2937, BF2936, BF3292, BF3448, BF0478, BF0479, BF2538, BF1450, BF2387, BF1459, BF1339, BF4383, BF3605, BF3389, BF0528, BF1612, BF3529, BF3761, BF3762, BF3332, BF4551, BF4552, BF4553